Phosphonate and phosphinate metabolism - Ruegeria sp. AD91A
KEGG pathway rua00440
Organism: Ruegeria sp. AD91A (Prokaryotes > Bacteria > Alphaproteobacteria > Ruegeria)
Projected from a reference pathway through KEGG orthologs, so not all of it need apply to this organism.
Class: Metabolism > Metabolism of other amino acids

Reactions:
- Phosphonoacetaldehyde => Phosphonoacetate. Phosphonoacetaldehyde + NAD+ + H2O <=> Phosphonoacetate + NADH + H+ (R04251, EC 1.2.1.-). Catalysed by phosphonoacetaldehyde dehydrogenase: phnY (D1823_18765).
- Phosphonoacetate => Acetate. Phosphonoacetate + H2O <=> Acetate + Orthophosphate (R00318, EC 3.11.1.2). Catalysed by phosphonoacetate hydrolase: phnA (D1823_18760).
- Methylphosphonate => alpha-D-Ribose 1-methylphosphonate 5-triphosphate. ATP + Methylphosphonate <=> alpha-D-Ribose 1-methylphosphonate 5-triphosphate + Adenine (R10185, EC 2.7.8.37). Catalysed by alpha-D-ribose 1-methylphosphonate 5-triphosphate synthase subunit PhnL: D1823_10345; alpha-D-ribose 1-methylphosphonate 5-triphosphate synthase subunit PhnH: phnH (D1823_10360); alpha-D-ribose 1-methylphosphonate 5-triphosphate synthase subunit PhnG: phnG (D1823_10365).
- alpha-D-Ribose 1-methylphosphonate 5-triphosphate => alpha-D-Ribose 1-methylphosphonate 5-phosphate. alpha-D-Ribose 1-methylphosphonate 5-triphosphate + H2O <=> alpha-D-Ribose 1-methylphosphonate 5-phosphate + Diphosphate (R10186, EC 3.6.1.63). Catalysed by alpha-D-ribose 1-methylphosphonate 5-triphosphate diphosphatase: D1823_18420, D1823_10330.
- alpha-D-Ribose 1,2-cyclic phosphate 5-phosphate => D-Ribose 1,5-bisphosphate. alpha-D-Ribose 1,2-cyclic phosphate 5-phosphate + H2O <=> D-Ribose 1,5-bisphosphate (R10205, EC 3.1.4.55). Catalysed by phosphoribosyl 1,2-cyclic phosphate phosphodiesterase: D1823_02265.
- 2-Aminoethylphosphonate => Phosphonoacetaldehyde. 2-Aminoethylphosphonate + Pyruvate <=> Phosphonoacetaldehyde + L-Alanine (R04152, EC 2.6.1.37). Catalysed by 2-aminoethylphosphonate-pyruvate transaminase: D1823_18755.
